S16_minglc_871_04-11-2021 (andreas-wagner-uzh/community-assembly-2022): Glyoxylate and dicarboxylate metabolism
Organism: an organism or community that the file does not name
6 reactions.
The model file names no subsystems; reactions are grouped by the subsystem or pathway that their identifiers have in BiGG, VMH, KEGG or MetaCyc, so a group may be only a fragment of its pathway.

1. (R)-3-Hydroxybutanoyl-CoA:NADP+ oxidoreductase
   NADP + (R)-3-Hydroxybutanoyl-CoA ⇌ NADPH + H+ + aacoa  (cytosol)

2. tartrate dehydrogenase
   NAD + tartr-L ⇌ NADH + H+ + Oxaloglycolate  (cytosol)

3. Hydroxypyruvate carboxy-lyase
   hpyr → CO2 + gcald  (cytosol)

4. Oxalyl-CoA carboxy-lyase
   oxalcoa → CO2 + forcoa  (cytosol)

5. (R,R)-Tartrate epimerase
   tartr-L ⇌ meso-Tartrate  (cytosol)

6. oxalate:oxygen oxidoreductase
   O2 + oxa → 2 CO2 + H2O2  (cytosol)